# De Novo Triacylglycerol Biosynthesis TG(20:0/14:0/21:0) (SMP0104574, PW105615)

Organism: Rattus norvegicus
Category: Metabolite Pathway / Metabolic

## Description
A triglyceride (TG, triacylglycerol, TAG, or triacylglyceride) is an ester derived from glycerol and three fatty acids. Triglycerides are the main constituents of body fat in humans and other animals, as well as vegetable fat. They are also present in the blood to enable the bidirectional transference of adipose fat and blood glucose from the liver, and are a major component of human skin oils (Wikipedia). De novo biosynthesis of triglycerides is also known as the phosphatidic acid pathway, and it is mainly associated with the liver and adipose tissue. All membrane-localized enzymes are coloured dark green in the image. First, dihydroxyacetone phosphate (or glycerone phosphate) from glycolysis is used by the cytosolic enzyme glycerol-3-phosphate dehydrogenase [NAD(+)] to synthesize sn-glycerol 3-phosphate. Second, the mitochondrial outer membrane enzyme glycerol-3-phosphate acyltransferase esterifies an acyl-group to the sn-1 position of sn-glycerol 3-phosphate to form 1-acyl-sn-glycerol 3-phosphate (lysophosphatidic acid or LPA). The next three steps are localized to the endoplasmic reticulum membrane. The enzyme 1-acyl-sn-glycerol-3-phosphate acyltransferase converts LPA into phosphatidic acid (1,2-diacyl-sn-glycerol 3-phosphate) by esterifying an acyl-group to the sn-2 position of the glycerol backbone. Next, magnesium-dependent phosphatidate phosphatase catalyzes the conversion of phosphatidic acid into diacylglycerol. Last, the enzyme diacylglycerol O-acyltransferase synthesizes triacylglycerol from diacylglycerol and a fatty acyl-CoA.

## Proteins
Glycerol-3-phosphate dehydrogenase [NAD(+)] (Gpd1l, D3ZAP9); Glycerol-3-phosphate acyltransferase 2, mitochondrial (Gpat2, D3ZI76); 1-acylglycerol-3-phosphate O-acyltransferase 1; Lipin 2; Diacylglycerol O-acyltransferase 1 (Dgat1, Q9ERM3)

## Metabolites
Coenzyme A; DG(20:0/14:0/0:0); Dihydroxyacetone phosphate; Eicosanoyl-CoA; Glycerol 3-phosphate; Heneicosanoyl-CoA; Hydrogen Ion; LPA(20:0/0:0); NAD; NADH; PA(20:0/14:0); Phosphate; TG(20:0/14:0/21:0); Tetradecanoyl-CoA; Water

## Steps
1. NADH + Dihydroxyacetone phosphate + Hydrogen Ion => NAD + Glycerol 3-phosphate; catalysed by Glycerol-3-phosphate dehydrogenase [NAD(+)], cytoplasmic (Gpd1l)
2. Eicosanoyl-CoA + Glycerol 3-phosphate => Coenzyme A + LPA(20:0/0:0); catalysed by Glycerol-3-phosphate acyltransferase 2, mitochondrial (Gpat2)
3. Transport: LPA(20:0/0:0) [Mitochondrial Outer Membrane] => LPA(20:0/0:0) [Endoplasmic Reticulum Membrane]
4. LPA(20:0/0:0) + Tetradecanoyl-CoA => Coenzyme A + PA(20:0/14:0); catalysed by 1-acylglycerol-3-phosphate O-acyltransferase 1
5. Water + PA(20:0/14:0) => DG(20:0/14:0/0:0) + Phosphate; catalysed by Lipin 2
6. Heneicosanoyl-CoA + DG(20:0/14:0/0:0) => Coenzyme A + TG(20:0/14:0/21:0); catalysed by Diacylglycerol O-acyltransferase (Dgat1)

## Linked pathways
Glycolysis via Dihydroxyacetone phosphate

## References
PMID 15057822, PMID 22673903